Cardiolipin Biosynthesis CL(18:1(9Z)/20:4(5Z,8Z,11Z,14Z)/20:5(5Z,8Z,11Z,14Z,17Z)/18:1(9Z)) (SMP0215674)

Organism: Homo sapiens
Category: Metabolite Pathway / Metabolic

Summary:
Cardiolipin (CL) is an important component of the inner mitochondrial membrane where it constitutes about 20% of the total lipid composition. It is essential for the optimal function of numerous enzymes that are involved in mitochondrial energy metabolism (Wikipedia). Cardiolipin biosynthesis occurs mainly in the mitochondria, but there also exists an alternative synthesis route for CDP-diacylglycerol that takes place in the endoplasmic reticulum. This second route may supplement this pathway. All membrane-localized enzymes are coloured dark green in the image. First, dihydroxyacetone phosphate (or glycerone phosphate) from glycolysis is used by the cytosolic enzyme glycerol-3-phosphate dehydrogenase [NAD(+)] to synthesize sn-glycerol 3-phosphate. Second, the mitochondrial outer membrane enzyme glycerol-3-phosphate acyltransferase esterifies an acyl-group to the sn-1 position of sn-glycerol 3-phosphate to form 1-acyl-sn-glycerol 3-phosphate (lysophosphatidic acid or LPA). Third, the enzyme 1-acyl-sn-glycerol-3-phosphate acyltransferase converts LPA into phosphatidic acid (PA or 1,2-diacyl-sn-glycerol 3-phosphate) by esterifying an acyl-group to the sn-2 position of the glycerol backbone. PA is then transferred to the inner mitochondrial membrane to continue cardiolipin synthesis. Fourth, magnesium-dependent phosphatidate cytidylyltransferase catalyzes the conversion of PA into CDP-diacylglycerol. Fifth, CDP-diacylglycerol--glycerol-3-phosphate 3-phosphatidyltransferase synthesizes phosphatidylglycerophosphate (PGP). Sixth, phosphatidylglycerophosphatase and protein-tyrosine phosphatase dephosphorylates PGP to form phosphatidylglycerol (PG). Last, cardiolipin synthase catalyzes the synthesis of cardiolipin by transferring a phosphatidyl group from a second CDP-diacylglycerol to PG. It requires a divalent metal cation cofactor.

Proteins:
Glycerol-3-phosphate dehydrogenase [NAD(+)], cytoplasmic (GPD1, P21695); 1-Acyl-sn-glycerol-3-phosphate acyltransferase epsilon (AGPAT5, Q9NUQ2); Phosphatidate cytidylyltransferase 2 (CDS2, O95674); CDP-diacylglycerol--glycerol-3-phosphate 3-phosphatidyltransferase, mitochondrial (PGS1, Q32NB8); Phosphatidylglycerophosphatase and protein-tyrosine phosphatase 1 (PTPMT1, Q8WUK0); Cardiolipin synthase (CRLS1, Q9UJA2); Glycerol-3-phosphate acyltransferase

Genes in the diagram:
GPAM

Metabolites:
Arachidonyl-CoA; CDP-DG(18:1(9Z)/20:4(5Z,8Z,11Z,14Z)); Coenzyme A; Cytidine monophosphate; Cytidine triphosphate; Dihydroxyacetone phosphate; Glycerol 3-phosphate; Hydrogen Ion; LysoPA(18:1(9Z)/0:0); NAD; NADH; Oleoyl-CoA; PA(18:1(9Z)/20:4(5Z,8Z,11Z,14Z)); PG(16:0/16:0); PGP(18:1(9Z)/20:4(5Z,8Z,11Z,14Z)); Phosphate; Pyrophosphate; Water

Reactions among these elements:
1. Dihydroxyacetone phosphate + NADH => Glycerol 3-phosphate + NAD; catalyst: Glycerol-3-phosphate dehydrogenase [NAD(+)], cytoplasmic (GPD1)
2. Oleoyl-CoA + Glycerol 3-phosphate => Coenzyme A + LysoPA(18:1(9Z)/0:0); catalyst: Glycerol-3-phosphate acyltransferase (GPAM), glycerol-3-phosphate acyltransferase
3. LysoPA(18:1(9Z)/0:0) + Arachidonyl-CoA => PA(18:1(9Z)/20:4(5Z,8Z,11Z,14Z)) + Coenzyme A; catalyst: 1-Acyl-sn-glycerol-3-phosphate acyltransferase epsilon (AGPAT5)
4. Cytidine triphosphate + PA(18:1(9Z)/20:4(5Z,8Z,11Z,14Z)) => Pyrophosphate + CDP-DG(18:1(9Z)/20:4(5Z,8Z,11Z,14Z)); catalyst: Phosphatidate cytidylyltransferase 2 (CDS2)
5. CDP-DG(18:1(9Z)/20:4(5Z,8Z,11Z,14Z)) + Glycerol 3-phosphate => PGP(18:1(9Z)/20:4(5Z,8Z,11Z,14Z)) + Cytidine monophosphate; catalyst: CDP-diacylglycerol--glycerol-3-phosphate 3-phosphatidyltransferase, mitochondrial (PGS1)

References:
PMID 16678169, PMID 21173190, PMID 22409430, PMID 16460752, PMID 24549054, PMID 7772607, PMID 14702039, PMID 17974005